Biosynthesis of secondary metabolites - Lentilactobacillus buchneri NRRL B-30929 (part 1 of 2)
KEGG pathway lbh01110
Organism: Lentilactobacillus buchneri NRRL B-30929 (Prokaryotes > Bacteria > Bacilli > Lentilactobacillus)
Genes are placed on KEGG's reference pathway by orthology. The organism may not use every step.
Class: Pathway map

[Histidine biosynthesis, PRPP => histidine (module M00026, complete in this genome)]
Step 1: 5-Phospho-alpha-D-ribose 1-diphosphate <=> 1-(5-Phospho-D-ribosyl)-ATP. 1-(5-Phospho-D-ribosyl)-ATP + Diphosphate <=> ATP + 5-Phospho-alpha-D-ribose 1-diphosphate (R01071, EC 2.4.2.17). Catalysed by ATP phosphoribosyltransferase: Lbuc_0711; ATP phosphoribosyltransferase regulatory subunit: Lbuc_0710.
Step 2: 1-(5-Phospho-D-ribosyl)-ATP <=> Phosphoribosyl-AMP. 1-(5-Phospho-D-ribosyl)-ATP + H2O <=> Phosphoribosyl-AMP + Diphosphate (R04035, EC 3.6.1.31). Catalysed by phosphoribosyl-ATP pyrophosphohydrolase: Lbuc_0717.
Step 3: Phosphoribosyl-AMP <=> 5-(5-Phospho-D-ribosylaminoformimino)-1-(5-phosphoribosyl)-imidazole-4-carboxamide. Phosphoribosyl-AMP + H2O <=> 5-(5-Phospho-D-ribosylaminoformimino)-1-(5-phosphoribosyl)-imidazole-4-carboxamide (R04037, EC 3.5.4.19). Catalysed by phosphoribosyl-AMP cyclohydrolase: Lbuc_0716.
Step 4: 5-(5-Phospho-D-ribosylaminoformimino)-1-(5-phosphoribosyl)-imidazole-4-carboxamide <=> N-(5'-Phospho-D-1'-ribulosylformimino)-5-amino-1-(5''-phospho-D-ribosyl)-4-imidazolecarboxamide (R04640, EC 5.3.1.16). Catalysed by phosphoribosylformimino-5-aminoimidazole carboxamide ribotide isomerase: Lbuc_0714.
Step 5: N-(5'-Phospho-D-1'-ribulosylformimino)-5-amino-1-(5''-phospho-D-ribosyl)-4-imidazolecarboxamide <=> D-erythro-1-(Imidazol-4-yl)glycerol 3-phosphate. N-(5'-Phospho-D-1'-ribulosylformimino)-5-amino-1-(5''-phospho-D-ribosyl)-4-imidazolecarboxamide + L-Glutamine <=> D-erythro-1-(Imidazol-4-yl)glycerol 3-phosphate + 1-(5'-Phosphoribosyl)-5-amino-4-imidazolecarboxamide + L-Glutamate (R04558, EC 4.3.2.10). Catalysed by imidazole glycerol-phosphate synthase subunit HisF: Lbuc_0715; imidazole glycerol-phosphate synthase subunit HisH: Lbuc_0713.
Step 6: D-erythro-1-(Imidazol-4-yl)glycerol 3-phosphate <=> 3-(Imidazol-4-yl)-2-oxopropyl phosphate. D-erythro-1-(Imidazol-4-yl)glycerol 3-phosphate <=> 3-(Imidazol-4-yl)-2-oxopropyl phosphate + H2O (R03457, EC 4.2.1.19). Catalysed by imidazoleglycerol-phosphate dehydratase: Lbuc_0712.
Step 7: 3-(Imidazol-4-yl)-2-oxopropyl phosphate <=> L-Histidinol phosphate. L-Histidinol phosphate + 2-Oxoglutarate <=> 3-(Imidazol-4-yl)-2-oxopropyl phosphate + L-Glutamate (R03243, EC 2.6.1.9). Catalysed by histidinol-phosphate aminotransferase: Lbuc_0718, Lbuc_1791.
Step 8: L-Histidinol phosphate <=> L-Histidinol. L-Histidinol phosphate + H2O <=> L-Histidinol + Orthophosphate (R03013, EC 3.1.3.15). Catalysed by histidinol-phosphatase (PHP family): Lbuc_0709.
Step 9: L-Histidinol <=> L-Histidinal. L-Histidinol + NAD+ <=> L-Histidinal + NADH + H+ (R03012, EC 1.1.1.23). Catalysed by histidinol dehydrogenase: Lbuc_0649.
Step 10: L-Histidinal <=> L-Histidine. L-Histidinal + H2O + NAD+ <=> L-Histidine + NADH + H+ (R01163, EC 1.1.1.23). Catalysed by histidinol dehydrogenase: Lbuc_0649.

[Tryptophan biosynthesis, chorismate => tryptophan (module M00023, complete in this genome)]
Step 1: Chorismate <=> Anthranilate. Chorismate + Ammonia <=> Anthranilate + Pyruvate + H2O (R00985, EC 4.1.3.27). Catalysed by anthranilate synthase component I: Lbuc_2345; anthranilate synthase component II: Lbuc_2346. Alternatively: Chorismate + L-Glutamine <=> Anthranilate + Pyruvate + L-Glutamate (R00986, EC 4.1.3.27). Catalysed by anthranilate synthase component I: Lbuc_2345; anthranilate synthase component II: Lbuc_2346.
Step 2: Anthranilate <=> N-(5-Phospho-D-ribosyl)anthranilate. N-(5-Phospho-D-ribosyl)anthranilate + Diphosphate <=> Anthranilate + 5-Phospho-alpha-D-ribose 1-diphosphate (R01073, EC 2.4.2.18). Catalysed by anthranilate phosphoribosyltransferase: Lbuc_2204.
Step 3: N-(5-Phospho-D-ribosyl)anthranilate <=> 1-(2-Carboxyphenylamino)-1-deoxy-D-ribulose 5-phosphate (R03509, EC 5.3.1.24). Catalysed by phosphoribosylanthranilate isomerase: Lbuc_2206.
Step 4: 1-(2-Carboxyphenylamino)-1-deoxy-D-ribulose 5-phosphate <=> Indoleglycerol phosphate. 1-(2-Carboxyphenylamino)-1-deoxy-D-ribulose 5-phosphate <=> Indoleglycerol phosphate + CO2 + H2O (R03508, EC 4.1.1.48). Catalysed by indole-3-glycerol phosphate synthase: Lbuc_2205.
Step 5: Indoleglycerol phosphate <=> L-Tryptophan. L-Serine + Indoleglycerol phosphate <=> L-Tryptophan + D-Glyceraldehyde 3-phosphate + H2O (R02722, EC 4.2.1.20). Catalysed by tryptophan synthase alpha chain: Lbuc_2208; tryptophan synthase beta chain: Lbuc_2207.

[Threonine biosynthesis, aspartate => homoserine => threonine (module M00018, complete in this genome)]
Step 1: L-Aspartate <=> 4-Phospho-L-aspartate. ATP + L-Aspartate <=> ADP + 4-Phospho-L-aspartate (R00480, EC 2.7.2.4). Catalysed by aspartate kinase: Lbuc_1989, Lbuc_2304.
Step 2: 4-Phospho-L-aspartate <=> L-Aspartate 4-semialdehyde. L-Aspartate 4-semialdehyde + Orthophosphate + NADP+ <=> 4-Phospho-L-aspartate + NADPH + H+ (R02291, EC 1.2.1.11). Catalysed by aspartate-semialdehyde dehydrogenase: Lbuc_1982.
Step 3: L-Aspartate 4-semialdehyde <=> L-Homoserine. L-Homoserine + NAD+ <=> L-Aspartate 4-semialdehyde + NADH + H+ (R01773, EC 1.1.1.3). Catalysed by homoserine dehydrogenase: Lbuc_2305. Alternatively: L-Homoserine + NADP+ <=> L-Aspartate 4-semialdehyde + NADPH + H+ (R01775, EC 1.1.1.3). Catalysed by homoserine dehydrogenase: Lbuc_2305.
Step 4: L-Homoserine <=> O-Phospho-L-homoserine. ATP + L-Homoserine <=> ADP + O-Phospho-L-homoserine (R01771, EC 2.7.1.39). Catalysed by homoserine kinase: Lbuc_1488, Lbuc_2307.
Step 5: O-Phospho-L-homoserine <=> L-Threonine. O-Phospho-L-homoserine + H2O <=> L-Threonine + Orthophosphate (R01466, EC 4.2.3.1). Catalysed by threonine synthase: Lbuc_2306.

[C10-C20 isoprenoid biosynthesis, bacteria (module M00364, complete in this genome)]
Step 1: Dimethylallyl diphosphate + Isopentenyl diphosphate <=> Geranyl diphosphate. Dimethylallyl diphosphate + Isopentenyl diphosphate <=> Diphosphate + Geranyl diphosphate (R01658, EC 2.5.1.1). Catalysed by geranylgeranyl diphosphate synthase, type II: Lbuc_1145.
Step 2: Geranyl diphosphate + Isopentenyl diphosphate <=> trans,trans-Farnesyl diphosphate. Geranyl diphosphate + Isopentenyl diphosphate <=> Diphosphate + trans,trans-Farnesyl diphosphate (R02003, EC 2.5.1.10). Catalysed by geranylgeranyl diphosphate synthase, type II: Lbuc_1145.
Step 3: trans,trans-Farnesyl diphosphate + Isopentenyl diphosphate <=> Geranylgeranyl diphosphate. trans,trans-Farnesyl diphosphate + Isopentenyl diphosphate <=> Diphosphate + Geranylgeranyl diphosphate (R02061, EC 2.5.1.29). Catalysed by geranylgeranyl diphosphate synthase, type II: Lbuc_1145.

[Lysine biosynthesis, DAP aminotransferase pathway, aspartate => lysine (module M00527, partly present)]
Step 1: L-Aspartate <=> 4-Phospho-L-aspartate. Reaction R00480 (Lbuc_1989, Lbuc_2304), as in step 1 of module M00018.
Step 2: 4-Phospho-L-aspartate <=> L-Aspartate 4-semialdehyde. Reaction R02291 (Lbuc_1982), as in step 2 of module M00018.
Step 3: L-Aspartate 4-semialdehyde <=> (2S,4S)-4-Hydroxy-2,3,4,5-tetrahydrodipicolinate. L-Aspartate 4-semialdehyde + Pyruvate <=> (2S,4S)-4-Hydroxy-2,3,4,5-tetrahydrodipicolinate + H2O (R10147, EC 4.3.3.7). Catalysed by 4-hydroxy-tetrahydrodipicolinate synthase: Lbuc_1985.
Step 4: (2S,4S)-4-Hydroxy-2,3,4,5-tetrahydrodipicolinate <=> 2,3,4,5-Tetrahydrodipicolinate. 2,3,4,5-Tetrahydrodipicolinate + NAD+ + H2O <=> (2S,4S)-4-Hydroxy-2,3,4,5-tetrahydrodipicolinate + NADH + H+ (R04198, EC 1.17.1.8). Catalysed by 4-hydroxy-tetrahydrodipicolinate reductase: Lbuc_1984. Alternatively: 2,3,4,5-Tetrahydrodipicolinate + NADP+ + H2O <=> (2S,4S)-4-Hydroxy-2,3,4,5-tetrahydrodipicolinate + NADPH + H+ (R04199, EC 1.17.1.8). Catalysed by 4-hydroxy-tetrahydrodipicolinate reductase: Lbuc_1984.
Step 5: 2,3,4,5-Tetrahydrodipicolinate <=> LL-2,6-Diaminoheptanedioate. Reaction R07613. No gene is listed for this step.
Step 6: LL-2,6-Diaminoheptanedioate <=> meso-2,6-Diaminoheptanedioate (R02735, EC 5.1.1.7). Catalysed by diaminopimelate epimerase: Lbuc_1990.
Step 7: meso-2,6-Diaminoheptanedioate <=> L-Lysine. meso-2,6-Diaminoheptanedioate <=> L-Lysine + CO2 (R00451, EC 4.1.1.20). Catalysed by diaminopimelate decarboxylase: Lbuc_1988.

[Shikimate pathway, phosphoenolpyruvate + erythrose-4P => chorismate (module M00022, partly present)]
Step 1: Phosphoenolpyruvate + D-Erythrose 4-phosphate <=> 2-Dehydro-3-deoxy-D-arabino-heptonate 7-phosphate. Phosphoenolpyruvate + D-Erythrose 4-phosphate + H2O <=> 2-Dehydro-3-deoxy-D-arabino-heptonate 7-phosphate + Orthophosphate (R01826, EC 2.5.1.54). Catalysed by 3-deoxy-7-phosphoheptulonate synthase: Lbuc_2344.
Step 2: 2-Dehydro-3-deoxy-D-arabino-heptonate 7-phosphate <=> 3-Dehydroquinate. 2-Dehydro-3-deoxy-D-arabino-heptonate 7-phosphate <=> 3-Dehydroquinate + Orthophosphate (R03083, EC 4.2.3.4). Catalysed by 3-dehydroquinate synthase: Lbuc_2343.
Step 3: 3-Dehydroquinate <=> 3-Dehydroshikimate. 3-Dehydroquinate <=> 3-Dehydroshikimate + H2O (R03084, EC 4.2.1.10). Catalysed by 3-dehydroquinate dehydratase I: Lbuc_0236.
Step 4: 3-Dehydroshikimate <=> Shikimate. Reaction R02413. No gene is listed for this step.
Step 5: Shikimate <=> Shikimate 3-phosphate. ATP + Shikimate <=> ADP + Shikimate 3-phosphate (R02412, EC 2.7.1.71). Catalysed by shikimate kinase: Lbuc_0244.
Step 6: Shikimate 3-phosphate <=> 5-O-(1-Carboxyvinyl)-3-phosphoshikimate. Phosphoenolpyruvate + Shikimate 3-phosphate <=> Orthophosphate + 5-O-(1-Carboxyvinyl)-3-phosphoshikimate (R03460, EC 2.5.1.19). Catalysed by 3-phosphoshikimate 1-carboxyvinyltransferase: Lbuc_0242.
Step 7: 5-O-(1-Carboxyvinyl)-3-phosphoshikimate <=> Chorismate. 5-O-(1-Carboxyvinyl)-3-phosphoshikimate <=> Chorismate + Orthophosphate (R01714, EC 4.2.3.5). Catalysed by chorismate synthase: Lbuc_0241.

[C5 isoprenoid biosynthesis, mevalonate pathway (module M00095, partly present)]
Step 1: Acetyl-CoA <=> Acetoacetyl-CoA. 2 Acetyl-CoA <=> CoA + Acetoacetyl-CoA (R00238, EC 2.3.1.9). Catalysed by acetyl-CoA C-acetyltransferase: Lbuc_2067, Lbuc_2177.
Step 2: Acetoacetyl-CoA + Acetyl-CoA <=> (S)-3-Hydroxy-3-methylglutaryl-CoA. (S)-3-Hydroxy-3-methylglutaryl-CoA + CoA <=> Acetyl-CoA + H2O + Acetoacetyl-CoA (R01978, EC 2.3.3.10). Catalysed by hydroxymethylglutaryl-CoA synthase: Lbuc_0961.
Step 3: (S)-3-Hydroxy-3-methylglutaryl-CoA <=> (R)-Mevalonate. Reaction R02082. No gene is listed for this step.
Step 4: (R)-Mevalonate <=> (R)-5-Phosphomevalonate. ATP + (R)-Mevalonate <=> ADP + (R)-5-Phosphomevalonate (R02245, EC 2.7.1.36). Catalysed by mevalonate kinase: Lbuc_1068.
Step 5: (R)-5-Phosphomevalonate <=> (R)-5-Diphosphomevalonate. ATP + (R)-5-Phosphomevalonate <=> ADP + (R)-5-Diphosphomevalonate (R03245, EC 2.7.4.2). Catalysed by phosphomevalonate kinase: Lbuc_1066.
Step 6: (R)-5-Diphosphomevalonate <=> Isopentenyl diphosphate. ATP + (R)-5-Diphosphomevalonate <=> ADP + Orthophosphate + Isopentenyl diphosphate + CO2 (R01121, EC 4.1.1.33). Catalysed by diphosphomevalonate decarboxylase: Lbuc_1067.
Step 7: Isopentenyl diphosphate <=> Dimethylallyl diphosphate (R01123, EC 5.3.3.2). Catalysed by isopentenyl-diphosphate Delta-isomerase: Lbuc_1065.

[Menaquinone biosynthesis, chorismate (+ polyprenyl-PP) => menaquinol (module M00116, partly present)]
Step 1: Chorismate <=> Isochorismate. Reaction R01717. No gene is listed for this step.
Step 2: Isochorismate <=> 2-Succinyl-5-enolpyruvyl-6-hydroxy-3-cyclohexene-1-carboxylate. Reaction R08165. No gene is listed for this step.
Step 3: 2-Succinyl-5-enolpyruvyl-6-hydroxy-3-cyclohexene-1-carboxylate <=> (1R,6R)-6-Hydroxy-2-succinylcyclohexa-2,4-diene-1-carboxylate. Reaction R08166. No gene is listed for this step.
Step 4: (1R,6R)-6-Hydroxy-2-succinylcyclohexa-2,4-diene-1-carboxylate <=> 2-Succinylbenzoate. Reaction R04031. No gene is listed for this step.
Step 5: 2-Succinylbenzoate <=> 2-Succinylbenzoyl-CoA. ATP + 2-Succinylbenzoate + CoA <=> AMP + Diphosphate + 2-Succinylbenzoyl-CoA (R04030, EC 6.2.1.26). Catalysed by o-succinylbenzoate---CoA ligase: Lbuc_0313.
Step 6: 2-Succinylbenzoyl-CoA <=> 1,4-Dihydroxy-2-naphthoyl-CoA. 2-Succinylbenzoyl-CoA <=> 1,4-Dihydroxy-2-naphthoyl-CoA + H2O (R07263, EC 4.1.3.36). Catalysed by naphthoate synthase: Lbuc_0312.
Step 7: 1,4-Dihydroxy-2-naphthoyl-CoA <=> 1,4-Dihydroxy-2-naphthoate. 1,4-Dihydroxy-2-naphthoyl-CoA + H2O <=> 1,4-Dihydroxy-2-naphthoate + CoA (R07262, EC 3.1.2.28). Catalysed by 1,4-dihydroxy-2-naphthoyl-CoA hydrolase: Lbuc_0311.
Step 8: 1,4-Dihydroxy-2-naphthoate + all-trans-Polyprenyl diphosphate <=> Demethylmenaquinol. all-trans-Polyprenyl diphosphate + 1,4-Dihydroxy-2-naphthoate <=> Demethylmenaquinol + Diphosphate + CO2 (R10757, EC 2.5.1.74). Catalysed by 1,4-dihydroxy-2-naphthoate polyprenyltransferase: Lbuc_0287.
Step 9: Demethylmenaquinol <=> Menaquinol. Demethylmenaquinol + S-Adenosyl-L-methionine <=> Menaquinol + S-Adenosyl-L-homocysteine (R09736, EC 2.1.1.163). Catalysed by demethylmenaquinone methyltransferase / 2-methoxy-6-polyprenyl-1,4-benzoquinol methylase: Lbuc_0288.

[Ornithine-ammonia cycle (module M00978, partly present)]
Step 1: Ammonia <=> L-Glutamine. ATP + L-Glutamate + Ammonia <=> ADP + Orthophosphate + L-Glutamine (R00253, EC 6.3.1.2). Catalysed by glutamine synthetase: Lbuc_1159.
Step 2: L-Glutamine <=> Carbamoyl phosphate. 2 ATP + L-Glutamine + HCO3- + H2O <=> 2 ADP + Orthophosphate + L-Glutamate + Carbamoyl phosphate (R00575, EC 6.3.5.5). Catalysed by carbamoyl-phosphate synthase large subunit: Lbuc_0269, Lbuc_1087; carbamoyl-phosphate synthase small subunit: Lbuc_0270, Lbuc_1086.
Step 3: Carbamoyl phosphate <=> L-Citrulline. Carbamoyl phosphate + L-Ornithine <=> Orthophosphate + L-Citrulline (R01398, EC 2.1.3.3). Catalysed by ornithine carbamoyltransferase: Lbuc_0466.
Step 4: L-Citrulline <=> N-(L-Arginino)succinate. ATP + L-Citrulline + L-Aspartate <=> AMP + Diphosphate + N-(L-Arginino)succinate (R01954, EC 6.3.4.5). Catalysed by argininosuccinate synthase: Lbuc_0763.
Step 5: N-(L-Arginino)succinate <=> L-Arginine. N-(L-Arginino)succinate <=> Fumarate + L-Arginine (R01086, EC 4.3.2.1). Catalysed by argininosuccinate lyase: Lbuc_0764.
Step 6: L-Arginine <=> CO2 + Ammonia. Reaction R13308. No gene is listed for this step.

[Phenylalanine biosynthesis, chorismate => phenylpyruvate => phenylalanine (module M00024, partly present)]
Step 1: Chorismate <=> Prephenate (R01715, EC 5.4.99.5). Catalysed by chorismate mutase: Lbuc_0240; chorismate mutase: Lbuc_2308.
Step 2: Prephenate <=> Phenylpyruvate. Prephenate <=> Phenylpyruvate + H2O + CO2 (R01373, EC 4.2.1.51). Catalysed by prephenate dehydratase: Lbuc_0182.
Step 3: Phenylpyruvate <=> L-Phenylalanine. L-Phenylalanine + 2-Oxoglutarate <=> Phenylpyruvate + L-Glutamate (R00694, EC 2.6.1.9). Catalysed by histidinol-phosphate aminotransferase: Lbuc_0718, Lbuc_1791.

[Further reactions]
  (S)-3-Hydroxy-3-methylglutaryl-CoA <=> (R)-Mevalonate. (R)-Mevalonate + CoA + 2 NAD+ <=> (S)-3-Hydroxy-3-methylglutaryl-CoA + 2 NADH + 2 H+ (R02081, EC 1.1.1.88). Catalysed by hydroxymethylglutaryl-CoA reductase: Lbuc_1608.
  Pyruvate <=> (S)-2-Acetolactate. (S)-2-Acetolactate + CO2 <=> 2 Pyruvate (R00226, EC 2.2.1.6). Catalysed by acetolactate synthase I/II/III large subunit: Lbuc_0072.
  3-Methyl-2-oxobutanoic acid <=> L-Valine. L-Valine + 2-Oxoglutarate <=> 3-Methyl-2-oxobutanoic acid + L-Glutamate (R01214, EC 2.6.1.42). Catalysed by branched-chain amino acid aminotransferase: Lbuc_0707, Lbuc_0708.
  2-Oxobutanoate <=> (S)-2-Aceto-2-hydroxybutanoate. Pyruvate + 2-Oxobutanoate <=> (S)-2-Aceto-2-hydroxybutanoate + CO2 (R08648, EC 2.2.1.6). Catalysed by acetolactate synthase I/II/III large subunit: Lbuc_0072.
  (S)-3-Methyl-2-oxopentanoic acid <=> L-Isoleucine. L-Isoleucine + 2-Oxoglutarate <=> (S)-3-Methyl-2-oxopentanoic acid + L-Glutamate (R02199, EC 2.6.1.42). Catalysed by branched-chain amino acid aminotransferase: Lbuc_0707, Lbuc_0708.
  Protoporphyrin <=> Heme. Protoporphyrin + Fe2+ <=> Heme + 2 H+ (R00310, EC 4.98.1.1). Catalysed by protoporphyrin/coproporphyrin ferrochelatase: Lbuc_0134.
  2-Phosphoglycolate <=> Glycolate. 2-Phosphoglycolate + H2O <=> Glycolate + Orthophosphate (R01334, EC 3.1.3.18). Catalysed by phosphoglycolate phosphatase: Lbuc_0379, Lbuc_0471.
  Glyoxylate + L-Glutamate <=> 2-Oxoglutarate + Glycine. Glycine + 2-Oxoglutarate <=> Glyoxylate + L-Glutamate (R00372, EC 2.6.1.-). Catalysed by 2-aminoadipate transaminase: Lbuc_2297.
  Glycine <=> L-Serine. 5,10-Methylenetetrahydrofolate + Glycine + H2O <=> Tetrahydrofolate + L-Serine (R00945, EC 2.1.2.1). Catalysed by glycine hydroxymethyltransferase: Lbuc_0858.
  Glycine <=> Ammonia. Glycine + Tetrahydrofolate + NAD+ <=> 5,10-Methylenetetrahydrofolate + Ammonia + CO2 + NADH + H+ (R01221, EC 1.4.1.27). Catalysed by dihydrolipoyl dehydrogenase: Lbuc_0739; glycine cleavage system H protein: Lbuc_2069.
  5-Amino-6-(5'-phospho-D-ribitylamino)uracil <=> 5-Amino-6-(1-D-ribitylamino)uracil. 5-Amino-6-(5'-phospho-D-ribitylamino)uracil + H2O <=> 5-Amino-6-(1-D-ribitylamino)uracil + Orthophosphate (R07280, EC 3.1.3.104). Catalysed by 5-amino-6-(5-phospho-D-ribitylamino)uracil phosphatase: Lbuc_1063.
  Riboflavin <=> FMN. ATP + Riboflavin <=> ADP + FMN (R00549, EC 2.7.1.26). Catalysed by riboflavin kinase / FMN adenylyltransferase: Lbuc_0989, Lbuc_1917.
  FMN <=> FAD. ATP + FMN <=> Diphosphate + FAD (R00161, EC 2.7.7.2). Catalysed by riboflavin kinase / FMN adenylyltransferase: Lbuc_0989, Lbuc_1917.
  2-Methoxy-6-all-trans-polyprenyl-1,4-benzoquinol <=> 5-Methoxy-2-methyl-3-(all-trans-polyprenyl)benzene-1,4-diol. S-Adenosyl-L-methionine + 2-Methoxy-6-all-trans-polyprenyl-1,4-benzoquinol <=> S-Adenosyl-L-homocysteine + 5-Methoxy-2-methyl-3-(all-trans-polyprenyl)benzene-1,4-diol (R09737, EC 2.1.1.201). Catalysed by demethylmenaquinone methyltransferase / 2-methoxy-6-polyprenyl-1,4-benzoquinol methylase: Lbuc_0288.
  4-(Cytidine 5'-diphospho)-2-C-methyl-D-erythritol <=> 2-Phospho-4-(cytidine 5'-diphospho)-2-C-methyl-D-erythritol. 4-(Cytidine 5'-diphospho)-2-C-methyl-D-erythritol + ATP <=> 2-Phospho-4-(cytidine 5'-diphospho)-2-C-methyl-D-erythritol + ADP (R05634, EC 2.7.1.148). Catalysed by 4-diphosphocytidyl-2-C-methyl-D-erythritol kinase: Lbuc_1599.
  Anthraniloyl-CoA <=> 2-Methylquinolin-4-ol. Anthraniloyl-CoA + 2 Malonyl-CoA <=> 2-Methylquinolin-4-ol + 3 CO2 + 3 CoA (R12049, EC 2.3.1.-). Catalysed by acyl carrier protein: Lbuc_1124, Lbuc_1670.
  Indoleglycerol phosphate <=> Indole. Indoleglycerol phosphate <=> Indole + D-Glyceraldehyde 3-phosphate (R02340, EC 4.2.1.20). Catalysed by tryptophan synthase alpha chain: Lbuc_2208; tryptophan synthase beta chain: Lbuc_2207.
  L-Methionine <=> S-Adenosyl-L-methionine. Orthophosphate + Diphosphate + S-Adenosyl-L-methionine <=> ATP + L-Methionine + H2O (R00177, EC 2.5.1.6). Catalysed by S-adenosylmethionine synthetase: Lbuc_1275.
  2-Dehydropantoate <=> (R)-Pantoate. (R)-Pantoate + NADP+ <=> 2-Dehydropantoate + NADPH + H+ (R02472, EC 1.1.1.169). Catalysed by 2-dehydropantoate 2-reductase: Lbuc_0181, Lbuc_2058, Lbuc_2298.
  L-Aspartate <=> beta-Alanine. L-Aspartate <=> beta-Alanine + CO2 (R00489, EC 4.1.1.15). Catalysed by glutamate decarboxylase: Lbuc_0100.
  dTDP-glucose <=> dTDP-4-oxo-6-deoxy-D-glucose. dTDP-glucose <=> dTDP-4-oxo-6-deoxy-D-glucose + H2O (R06513, EC 4.2.1.46). Catalysed by dTDP-glucose 4,6-dehydratase: Lbuc_0658.
  L-Arogenate <=> L-Phenylalanine. L-Arogenate <=> L-Phenylalanine + H2O + CO2 (R00691, EC 4.2.1.51). Catalysed by prephenate dehydratase: Lbuc_0182.
  L-Glutamate + L-Cysteine => gamma-L-Glutamyl-L-cysteine. ATP + L-Glutamate + L-Cysteine <=> ADP + Orthophosphate + gamma-L-Glutamyl-L-cysteine (R00894, EC 6.3.2.2). Catalysed by glutamate---cysteine ligase: Lbuc_0215, Lbuc_0216, Lbuc_0222, Lbuc_0674.
  trans,trans-Farnesyl diphosphate <=> di-trans,poly-cis-Undecaprenyl diphosphate. trans,trans-Farnesyl diphosphate + 8 Isopentenyl diphosphate <=> di-trans,poly-cis-Undecaprenyl diphosphate + 8 Diphosphate (R06447, EC 2.5.1.31). Catalysed by undecaprenyl diphosphate synthase: Lbuc_0977.
  Acyl-carrier protein + Malonyl-CoA <=> Malonyl-[acyl-carrier protein]. Malonyl-CoA + Acyl-carrier protein <=> CoA + Malonyl-[acyl-carrier protein] (R01626, EC 2.3.1.39). Catalysed by [acyl-carrier-protein] S-malonyltransferase: Lbuc_1669.
  Acetyl-CoA <=> Malonyl-CoA. ATP + Acetyl-CoA + HCO3- <=> ADP + Orthophosphate + Malonyl-CoA (R00742, EC 6.4.1.2). Catalysed by acetyl-CoA carboxylase, biotin carboxylase subunit: Lbuc_1664; acetyl-CoA carboxylase carboxyl transferase subunit alpha: Lbuc_1662; acetyl-CoA carboxylase carboxyl transferase subunit beta: Lbuc_1663; acetyl-CoA carboxylase biotin carboxyl carrier protein: Lbuc_1666.
  cis-beta-D-Glucosyl-2-hydroxycinnamate <=> cis-2-Hydroxycinnamate. cis-beta-D-Glucosyl-2-hydroxycinnamate + H2O <=> cis-2-Hydroxycinnamate + D-Glucose (R04998, EC 3.2.1.21). Catalysed by beta-glucosidase: Lbuc_1931.
  Malonyl-CoA <=> Dodecanoyl-[acyl-carrier protein]. Malonyl-CoA + Acetyl-CoA <=> Dodecanoyl-[acyl-carrier protein] (R11671). Catalysed by 3-oxoacyl-[acyl-carrier protein] reductase: Lbuc_1668; enoyl-[acyl-carrier protein] reductase I: Lbuc_1661; [acyl-carrier-protein] S-malonyltransferase: Lbuc_1669.
  Pyruvate <=> Phosphoenolpyruvate. ATP + Pyruvate <=> ADP + Phosphoenolpyruvate (R00200, EC 2.7.1.40). Catalysed by pyruvate kinase: Lbuc_1030.
  Pyruvate <=> Acetyl-CoA. Pyruvate + CoA + NAD+ <=> Acetyl-CoA + CO2 + NADH + H+ (R00209, EC 1.2.1.104). Catalysed by pyruvate dehydrogenase E1 component subunit alpha: Lbuc_0736; pyruvate dehydrogenase E1 component subunit beta: Lbuc_0737; dihydrolipoyl dehydrogenase: Lbuc_0739; pyruvate dehydrogenase E2 component (dihydrolipoyllysine-residue acetyltransferase): Lbuc_0738.
  L-Tyrosine <=> 3-(4-Hydroxyphenyl)pyruvate. L-Tyrosine + 2-Oxoglutarate <=> 3-(4-Hydroxyphenyl)pyruvate + L-Glutamate (R00734, EC 2.6.1.9). Catalysed by histidinol-phosphate aminotransferase: Lbuc_0718, Lbuc_1791.
  Dimethylallyl diphosphate <=> tRNA containing 6-isopentenyladenosine. Dimethylallyl diphosphate + tRNA adenine <=> Diphosphate + tRNA containing 6-isopentenyladenosine (R01122, EC 2.5.1.75). Catalysed by tRNA dimethylallyltransferase: Lbuc_1161.
  Menaquinone <=> Menaquinol. Menaquinone + H+ + NADH <=> Menaquinol + NAD+ (R02964, EC 1.6.5.2). Catalysed by NAD(P)H dehydrogenase (quinone): Lbuc_0095.
  Phylloquinol <=> Phylloquinone. Phylloquinone + NADH + H+ <=> Phylloquinol + NAD+ (R03816, EC 1.6.5.2). Catalysed by NAD(P)H dehydrogenase (quinone): Lbuc_0095.
  (S)-2-Acetolactate <=> (R)-Acetoin. (S)-2-Acetolactate <=> (R)-Acetoin + CO2 (R02948, EC 4.1.1.5). Catalysed by acetolactate decarboxylase: Lbuc_0071, Lbuc_0154.
  Diacetyl <=> (S)-Acetoin. Diacetyl + NADH + H+ <=> (S)-Acetoin + NAD+ (R09078, EC 1.1.1.304). Catalysed by meso-butanediol dehydrogenase / (S,S)-butanediol dehydrogenase / diacetyl reductase: Lbuc_0076, Lbuc_0426, Lbuc_2359.
